1262832.0 (lanl/friendlyNets), a genome-scale metabolic model of Clostridium sp. CAG:7: subsystems with one or two reactions
The model file names no subsystems; reactions are grouped by the subsystem or pathway that their identifiers have in BiGG, VMH, KEGG or MetaCyc, so a group may be only a fragment of its pathway.

1. L-lysine carboxy-lyase (cadaverine-forming), EC 4.1.1.18
   L-Lysine + H+ => Cadaverine + CO2  (cytosol)
   Genes: CCY44741.1
2. 6-Amino-2-oxohexanoate cyclation
   2-Oxo-6-aminocaproate => delta1-Piperideine-2-carboxylate + H2O + H+  (cytosol)
Subsystem: Lysine degradation

1. S-ribosylhomocysteine lyase, EC 4.4.1.21
   S-Ribosylhomocysteine => Homocysteine + 4-5-dihydroxy-2-3-pentanedione  (cytosol)
   Genes: CCY41595.1
Subsystem: S-adenosyl-L-methionine cycle I

1. diphosphate phosphohydrolase, EC 3.6.1.1
   H2O + PPi => 2 Phosphate + H+  (cytosol)
   Genes: CCY41383.1
Subsystem: (aminomethyl)phosphonate degradation

1. ATP:acetate phosphotransferase, EC 2.7.2.1, 2.7.2.15
   ATP + Acetate <=> Acetylphosphate + ADP  (cytosol)
   Genes: CCY42010.1
2. acetyl-CoA:phosphate acetyltransferase, EC 2.3.1.8
   Phosphate + Acetyl-CoA <=> CoA + Acetylphosphate  (cytosol)
   Genes: CCY42009.1
Subsystem: Taurine and hypotaurine metabolism

1. 2-deoxy-D-gluconate 3-dehydrogenase, EC 1.1.1.125
   2-Deoxy-D-gluconate + NAD <=> 3-Dehydro-2-deoxy-D-gluconate + NADH + H+  (cytosol)
   Genes: CCY39646.1 or CCY42651.1
Subsystem: 2-deoxy-D-glucose 6-phosphate degradation

1. 1D-myo-Inositol 1-phosphate phosphohydrolase, EC 3.1.3.25
   Inositol 1-phosphate + H2O => L-Inositol + Phosphate  (cytosol)
   Genes: CCY39906.1
2. 1D-myo-Inositol 4-phosphate phosphohydrolase, EC 3.1.3.25
   Inositol 4-phosphate + H2O => Phosphate + L-Inositol  (cytosol)
   Genes: CCY39906.1
Subsystem: Inositol phosphate metabolism

1. acetaldehyde:NAD+ oxidoreductase (CoA-acetylating), EC 1.2.1.10
   Acetaldehyde + NAD + CoA <=> NADH + Acetyl-CoA + H+  (cytosol)
   Genes: CCY43294.1 or CCY40695.1 or CCY41232.1 or CCY43654.1 or CCY41232.1
2. L-Phenylalanine:2-oxoglutarate aminotransferase, EC 2.6.1.1, 2.6.1.5, 2.6.1.57
   2-Oxoglutarate + L-Phenylalanine <=> L-Glutamate + Phenylpyruvate  (cytosol)
   Genes: CCY42465.1 or CCY39690.1 or CCY44040.1 or CCY42465.1 or CCY41431.1 or CCY43116.1 or CCY40694.1 or CCY43891.1 or CCY44646.1 or CCY44409.1 or CCY43892.1 or CCY42757.1
Subsystem: Phenylalanine metabolism

1. UDP-N-acetyl-D-mannosamine:N-acetyl-beta-D-glucosaminyldiphosphoundecaprenol beta-1,4-N-acetylmannosaminyltransferase, EC 2.4.1.187
   UDP-N-acetyl-D-mannosamine + Undecaprenyl diphospho N-acetyl-glucosamine <=> N-Acetyl-beta-D-mannosaminyl-1,4-N-acetyl-D- glucosaminyldiphosphoundecaprenol + UDP  (cytosol)
   Genes: CCY40304.1
Subsystem: poly(ribitol phosphate) wall teichoic acid biosynthesis I (B. subtilis)

1. L-Aspartate-4-semialdehyde hydro-lyase (adding pyruvate and cyclizing), EC 4.2.1.52
   L-Aspartate4-semialdehyde + Pyruvate => Dihydrodipicolinate + 2 H2O + H+  (cytosol)
   Genes: CCY43523.1
Subsystem: L-lysine biosynthesis I

1. ATP:3'-dephospho-CoA 5-triphosphoribosyltransferase, EC 2.4.2.52, 2.7.8.25
   ATP + Dephospho-CoA => 2'-(5''-triphosphoribosyl)-3'-dephospho-CoA + Adenine  (cytosol)
   Genes: CCY42445.1
Subsystem: citrate lyase activation

1. Farnesyl diphosphate:Isopentenyl diphosphate farnesyl cistransferase, EC 2.5.1.-
   Farnesyldiphosphate + Isopentenyldiphosphate => trans,trans,cis-Geranylgeranyl diphosphate + PPi + H+  (cytosol)
   Genes: CCY44605.1
Subsystem: rubber biosynthesis

1. L-tryptophan indole-lyase (deaminating; pyruvate-forming), EC 4.1.99.1
   H2O + L-Tryptophan => NH3 + Pyruvate + indol  (cytosol)
   Genes: CCY44006.1
2. rxn02989
   2-Amino-3-carboxymuconate semialdehyde => Quinolinate + H2O  (cytosol)
Subsystem: Tryptophan metabolism

1. Phosphoenolpyruvate:glycerone phosphotransferase, EC 2.7.1.121
   Phosphoenolpyruvate + Glycerone <=> Pyruvate + Glycerone-phosphate  (cytosol)
   Genes: CCY41332.1 or CCY44156.1 or CCY43695.1
Subsystem: glycerol degradation V

1. UDP-N-acetylmuramate:L-alanine ligase (ADP-forming), EC 6.3.2.8
   UDP-MurNAc + ATP + L-Alanine => UDP-N-acetylmuramoyl-L-alanine + ADP + Phosphate + H+  (cytosol)
   Genes: CCY43402.1
2. UDP-N-acetylmuramoyl-L-alanine:D-glutamate ligase(ADP-forming), EC 6.3.2.9
   D-Glutamate + ATP + UDP-N-acetylmuramoyl-L-alanine => ADP + Phosphate + H+ + UDP-N-acetylmuramoyl-L-alanyl-D-glutamate  (cytosol)
   Genes: CCY41878.1 or CCY44732.1
Subsystem: D-Glutamine and D-glutamate metabolism

1. L-cysteinylglycine dipeptidase, EC 3.4.11.1, 3.4.11.2, 3.4.11.23
   H2O + Cys-Gly <=> Glycine + L-Cysteine  (cytosol)
   Genes: CCY43287.1 or CCY43835.1 or CCY43835.1 or CCY44324.1 or CCY41353.1
Subsystem: Glutathione metabolism

1. F(1)-ATPase, EC 3.6.3.14, 7.1.2.2
   ADP [cytosol] + Phosphate [cytosol] + 4 H+ [extracellular space] <=> H2O [cytosol] + ATP [cytosol] + 3 H+ [cytosol]
   Genes: CCY41832.1 or CCY44069.1 or CCY44068.1 or CCY41831.1 or ((CCY41829.1 or CCY44066.1) and (CCY41821.1 or CCY44063.1) and CCY44071.1 and (CCY44064.1 or CCY41823.1) and (CCY41819.1 or CCY44062.1) and (CCY44065.1 or CCY41827.1 or CCY41826.1)) or CCY44067.1
Subsystem: ATP biosynthesis

1. 3-hydroxy-3-(4-methylpent-3-en-1-yl)glutaryl-CoA acetate-lyase (7-methyl-3-oxooct-6-enoyl-CoA-forming), EC 4.1.3.26, 4.1.3.4
   3-Hydroxy-3-(4-methylpent-3-en-1-yl)glutaryl-CoA <=> 7-Methyl-3-oxo-6-octenoyl-CoA + Acetate  (cytosol)
   Genes: CCY43253.1
Subsystem: Geraniol degradation

1. 4-fumarylacetoacetate fumarylhydrolase, EC 3.7.1.2
   Acetoacetate + H+ + Fumarate <=> Fumarylacetoacetate + H2O  (cytosol)
   Genes: CCY41603.1
Subsystem: Tyrosine metabolism

1. S-adenosyl-L-methionine:uroporphyrinogen-III C-methyltransferase, EC 2.1.1.107
   UroporphyrinogenIII + S-Adenosyl-L-methionine <=> Precorrin 1 + S-Adenosyl-homocysteine + H+  (cytosol)
   Genes: CCY42064.1
2. S-adenosyl-L-methionine:precorrin-1 C-methyltransferase, EC 2.1.1.107
   S-Adenosyl-L-methionine + Precorrin 1 <=> S-Adenosyl-homocysteine + Precorrin 2  (cytosol)
   Genes: CCY42064.1
Subsystem: adenosylcobalamin biosynthesis II (aerobic)

1. alanine racemase, EC 5.1.1.1
   L-Alanine <=> D-Alanine  (cytosol)
   Genes: CCY43562.1
2. D-AlanineD-Alanine ligase (ADP-forming), EC 6.3.2.4
   ATP + 2 D-Alanine => ADP + Phosphate + H+ + Ala-Ala  (cytosol)
   Genes: CCY44564.1
Subsystem: D-Alanine metabolism

1. D-lactate dehydrogenase, EC 1.1.-.-, 1.1.2.4, 1.1.5.-
   D-Lactate + Ubiquinone-8 => Pyruvate + Ubiquinol-8  (cytosol)
   Genes: CCY43114.1
Subsystem: superpathway of methylglyoxal degradation

1. geranylgeranyl-diphosphate:isopentenyl-diphosphate transtransferase, EC 2.5.1.81
   Geranylgeranyl diphosphate + Isopentenyldiphosphate => pendp + PPi + H+  (cytosol)
   Genes: CCY43649.1
Subsystem: ophiobolin F biosynthesis

1. adenosine 3',5'-bisphosphate,sulfite:oxidized-thioredoxin oxidoreductase (3'-phosphoadenosine-5'-phosphosulfate -forming), EC 1.8.4.8
   3-phosphoadenylylsulfate + trdrd => Adenosine 3-5-bisphosphate + H+ + Sulfite + trdox  (cytosol)
   Genes: CCY40852.1
Subsystem: Sulfur metabolism

1. ATP:selenide, water phosphotransferase, EC 2.7.9.3
   Selenide + H2O + ATP => Selenophosphate + Phosphate + AMP + 2 H+  (cytosol)
   Genes: CCY44097.1
Subsystem: Selenocompound metabolism

1. 4-Carboxymuconolactone carboxy-lyase, EC 4.1.1.44
   4-Carboxymuconolactone + H+ => 3-oxoadipate-enol-lactone + CO2  (cytosol)
   Genes: CCY43752.1
2. 4-Carboxymethylbut-3-en-4-olide enol-lactonohydrolase, EC 3.1.1.24
   H2O + 3-oxoadipate-enol-lactone => 3-Oxoadipate + H+  (cytosol)
   Genes: CCY41844.1
Subsystem: Benzoate degradation

1. S-methylmethionine homocysteine transmethylase, EC 2.1.1.10
   S-Methyl-L-methionine + Homocysteine <=> 2 L-Methionine + H+  (cytosol)
   Genes: CCY40646.1
Subsystem: L-methionine salvage from L-homocysteine

1. acyl-coenzyme A ligase, EC 6.2.1.3
   ocdca + ATP + CoA => strcoa + PPi + AMP + H+  (cytosol)
   Genes: CCY43331.1 or CCY40510.1 or CCY43486.1
2. acyl-coenzyme A ligase, EC 6.2.1.3
   Myristic acid + ATP + CoA => PPi + AMP + H+ + Myristoyl-CoA  (cytosol)
   Genes: CCY43331.1 or CCY40510.1 or CCY43486.1
Subsystem: long-chain fatty acid activation

1. (S)-3-hydroxy-3-methylglutaryl-CoA acetoacetate-lyase (acetyl-CoA-forming), EC 4.1.3.4
   HMG-CoA <=> Acetyl-CoA + Acetoacetate  (cytosol)
   Genes: CCY43253.1
2. succinyl-CoA:acetoacetate CoA-transferase, EC 2.8.3.5
   Succinate + Acetoacetyl-CoA => Succinyl-CoA + Acetoacetate  (cytosol)
Subsystem: Synthesis and degradation of ketone bodies

1. acyl-[acyl-carrier-protein] synthetase  (n-C10:0), EC 6.2.1.20
   Decanoate + ATP + ACP => PPi + AMP + H+ + Decanoyl-ACP  (cytosol)
   Genes: CCY44756.1 or CCY42019.1
Subsystem: 9-decynoate biosynthesis

1. ATP:Sedoheptulose 7-phosphate 1-phosphotransferase, EC 2.7.1.11
   ATP + Sedoheptulose7-phosphate => ADP + H+ + Sedoheptulose 1,7-bisphosphate  (cytosol)
   Genes: CCY42135.1 or CCY41329.1
Subsystem: sedoheptulose bisphosphate bypass

1. thiamin phosphate synthase, EC 2.5.1.3
   (2R,5Z)-4-methyl-5-[2-(phosphonatooxy)ethylidene]-2,5-dihydro-1,3-thiazole-2-carboxylate + 2 H+ + 4-Amino-2-methyl-5-diphosphomethylpyrimidine => CO2 + PPi + Thiamine phosphate  (cytosol)
   Genes: CCY43226.1
Subsystem: thiamine diphosphate biosynthesis I (E. coli)

1. ATP:[ThiS] adenylyltransferase, EC 2.7.7.73, 2.7.7.M15
   Adenylated-ThiS-Proteins + PPi => ATP + C-terminal Gly-Gly residue  (cytosol)
   Genes: CCY41951.1
2. thiazole synthase, EC 2.8.1.10
   C-terminal Gly-Gly residue + 2 H2O + H+ + (2R,5Z)-4-methyl-5-[2-(phosphonatooxy)ethylidene]-2,5-dihydro-1,3-thiazole-2-carboxylate => Iminoglycine + C-terminal Gly-NH-CH(2)-C(O)SH residue + 1-deoxy-D-xylulose5-phosphate  (cytosol)
   Genes: CCY41950.1
Subsystem: thiazole biosynthesis II (aerobic bacteria)

1. rxn42709_c0, EC 4.1.99.19
   NADPH + S-Adenosyl-L-methionine + L-Tyrosine <=> p-Cresol + NADP + L-Methionine + 5'-Deoxyadenosine + Iminoglycine  (cytosol)
   Genes: CCY41949.1
Subsystem: thiazole biosynthesis I (facultative anaerobic bacteria)

1. S-methyl-5'-thioadenosine amidohydrolase, EC 3.5.4.31
   H2O + H+ + 5-Methylthioadenosine => 5'-Deoxy-5'-methylthioinosine + NH3  (cytosol)
   Genes: CCY44434.1 or CCY41543.1 or CCY44434.1 or CCY41543.1
Subsystem: S-methyl-5'-thioadenosine degradation III

1. rxn43581_c0, EC 1.17.7.3
   1-Hydroxy-2-methyl-2-butenyl 4-diphosphate + Oxidized-flavodoxins + H2O <=> Reduced-flavodoxins + 2 H+ + 2-C-methyl-D-erythritol2-4-cyclodiphosphate  (cytosol)
   Genes: CCY44609.1
Subsystem: methylerythritol phosphate pathway I

1. maltodextrin phosphorylase, EC 2.4.1.1
   Phosphate + Maltotetraose => Glucose-1-phosphate + Amylotriose  (cytosol)
   Genes: CCY41390.1 or CCY44659.1
Subsystem: glycogen degradation I

1. RXN-8243
   H2O2 + 2-Oxo-6-aminocaproate => 5-Aminopentanoate + H2O + CO2  (cytosol)
Subsystem: L-lysine degradation VII

1. 1,4-dihydroxy-2-naphthoate octaprenyltransferase, EC 2.5.1.74
   1-4-Dihydroxy-2-naphthoate + Farnesylfarnesylgeraniol => CO2 + PPi + 2-Demethylmenaquinol 8  (cytosol)
2. 5-demethylubiquinone-8 methyltransferase, EC 2.1.1.64
   S-Adenosyl-L-methionine + 2-Octaprenyl-3-methyl-5-hydroxy-6-methoxy-1,4-benzoquinone => S-Adenosyl-homocysteine + H+ + Ubiquinol-8  (cytosol)
Subsystem: superpathway of chorismate metabolism

1. UDP-N-acetyl-D-glucosamine:undecaprenyl-phosphate N-acetyl-D-glucosamine phosphotransferase, EC 2.7.8.33
   UDP-N-acetylglucosamine + Undecaprenylphosphate => UMP + Undecaprenyl diphospho N-acetyl-glucosamine  (cytosol)
Subsystem: enterobacterial common antigen biosynthesis

1. rxn45106_c0, EC 2.6.1.58
   Pyruvate + L-Histidine => L-Alanine  (cytosol)
Subsystem: L-histidine degradation V

1. phosphate:oxaloacetate carboxy-lyase (phosphorylating), EC 4.1.1.31
   Phosphate + Oxaloacetate => Phosphoenolpyruvate + H2CO3  (cytosol)
Subsystem: mixed acid fermentation